# Glycolysis / Gluconeogenesis - Enterobacter cloacae subsp. cloacae ATCC 13047
KEGG pathway enc00010
Organism: Enterobacter cloacae subsp. cloacae ATCC 13047 (Prokaryotes > Bacteria > Enterobacteria > Enterobacter)
Projected from a reference pathway through KEGG orthologs, so not all of it need apply to this organism.
Class: Metabolism > Carbohydrate metabolism

Glycolysis (Embden-Meyerhof pathway), glucose => pyruvate (module M00001, complete in this genome):
1) alpha-D-Glucose => alpha-D-Glucose 6-phosphate. ATP + alpha-D-Glucose <=> ADP + alpha-D-Glucose 6-phosphate (R01786, EC 2.7.1.2). Catalysed by glucokinase: ECL_03726.
2) alpha-D-Glucose 6-phosphate <=> D-Fructose 6-phosphate (R13199, EC 5.3.1.9). Catalysed by glucose-6-phosphate isomerase: ECL_00277.
3) D-Fructose 6-phosphate => D-Fructose 1,6-bisphosphate. ATP + D-Fructose 6-phosphate <=> ADP + D-Fructose 1,6-bisphosphate (R00756, EC 2.7.1.11). Catalysed by 6-phosphofructokinase 1: ECL_05061; 6-phosphofructokinase 2: ECL_02424.
4) D-Fructose 1,6-bisphosphate <=> Glycerone phosphate + D-Glyceraldehyde 3-phosphate (R01068, EC 4.1.2.13). Catalysed by fructose-bisphosphate aldolase, class II: ECL_00340, ECL_04245; fructose-bisphosphate aldolase, class I: ECL_03410.
5) Glycerone phosphate <=> D-Glyceraldehyde 3-phosphate. D-Glyceraldehyde 3-phosphate <=> Glycerone phosphate (R01015, EC 5.3.1.1). Catalysed by triosephosphate isomerase (TIM): ECL_05057.
6) D-Glyceraldehyde 3-phosphate <=> 3-Phospho-D-glyceroyl phosphate. D-Glyceraldehyde 3-phosphate + Orthophosphate + NAD+ <=> 3-Phospho-D-glyceroyl phosphate + NADH + H+ (R01061, EC 1.2.1.12). Catalysed by glyceraldehyde 3-phosphate dehydrogenase (phosphorylating): ECL_01526, ECL_02081, ECL_02470.
7) 3-Phospho-D-glyceroyl phosphate <=> 3-Phospho-D-glycerate. ATP + 3-Phospho-D-glycerate <=> ADP + 3-Phospho-D-glyceroyl phosphate (R01512, EC 2.7.2.3). Catalysed by phosphoglycerate kinase: ECL_04246.
8) 3-Phospho-D-glycerate <=> 2-Phospho-D-glycerate. 2-Phospho-D-glycerate <=> 3-Phospho-D-glycerate (R01518, EC 5.4.2.11, 5.4.2.12). Catalysed by 2,3-bisphosphoglycerate-dependent phosphoglycerate mutase: ECL_00501, ECL_02982; 2,3-bisphosphoglycerate-independent phosphoglycerate mutase: ECL_00152; 2,3-bisphosphoglycerate-dependent phosphoglycerate mutase: ECL_00808.
9) 2-Phospho-D-glycerate <=> Phosphoenolpyruvate. 2-Phospho-D-glycerate <=> Phosphoenolpyruvate + H2O (R00658, EC 4.2.1.11). Catalysed by enolase 1/2/3: ECL_00493, ECL_04113.
10) Phosphoenolpyruvate => Pyruvate. ATP + Pyruvate <=> ADP + Phosphoenolpyruvate (R00200, EC 2.7.1.40). Catalysed by pyruvate kinase: ECL_01444, ECL_02362.

Gluconeogenesis, oxaloacetate => fructose-6P (module M00003, complete in this genome):
1) Oxaloacetate => Phosphoenolpyruvate. ATP + Oxaloacetate <=> ADP + Phosphoenolpyruvate + CO2 (R00341, EC 4.1.1.49). Catalysed by phosphoenolpyruvate carboxykinase (ATP): ECL_04766.
2) Phosphoenolpyruvate <=> 2-Phospho-D-glycerate. Reaction R00658 (ECL_00493, ECL_04113), as in step 9 of module M00001.
3) 2-Phospho-D-glycerate <=> 3-Phospho-D-glycerate. Reaction R01518 (ECL_00501, ECL_02982, ECL_00152, ECL_00808), as in step 8 of module M00001.
4) 3-Phospho-D-glycerate <=> 3-Phospho-D-glyceroyl phosphate. Reaction R01512 (ECL_04246), as in step 7 of module M00001.
5) 3-Phospho-D-glyceroyl phosphate <=> D-Glyceraldehyde 3-phosphate. Reaction R01061 (ECL_01526, ECL_02081, ECL_02470), as in step 6 of module M00001.
6) D-Glyceraldehyde 3-phosphate <=> Glycerone phosphate. Reaction R01015 (ECL_05057), as in step 5 of module M00001.
7) Glycerone phosphate + D-Glyceraldehyde 3-phosphate <=> D-Fructose 1,6-bisphosphate. Reaction R01068 (ECL_00340, ECL_04245, ECL_03410), as in step 4 of module M00001.
8) D-Fructose 1,6-bisphosphate => D-Fructose 6-phosphate. D-Fructose 1,6-bisphosphate + H2O <=> D-Fructose 6-phosphate + Orthophosphate (R00762, EC 3.1.3.11). Catalysed by fructose-1,6-bisphosphatase II: ECL_05052; fructose-1,6-bisphosphatase I: ECL_00637.

Pyruvate oxidation, pyruvate => acetyl-CoA (module M00307, complete in this genome):
1) Pyruvate + Thiamin diphosphate => 2-(alpha-Hydroxyethyl)thiamine diphosphate. Pyruvate + Thiamin diphosphate <=> 2-(alpha-Hydroxyethyl)thiamine diphosphate + CO2 (R00014, EC 1.2.4.1). Catalysed by pyruvate dehydrogenase E1 component: aceE (ECL_00913).
2) 2-(alpha-Hydroxyethyl)thiamine diphosphate + Enzyme N6-(lipoyl)lysine <=> [Dihydrolipoyllysine-residue acetyltransferase] S-acetyldihydrolipoyllysine + Thiamin diphosphate (R03270, EC 1.2.4.1). Catalysed by pyruvate dehydrogenase E1 component: aceE.
3) [Dihydrolipoyllysine-residue acetyltransferase] S-acetyldihydrolipoyllysine <=> Acetyl-CoA + Enzyme N6-(dihydrolipoyl)lysine. Acetyl-CoA + Enzyme N6-(dihydrolipoyl)lysine <=> CoA + [Dihydrolipoyllysine-residue acetyltransferase] S-acetyldihydrolipoyllysine (R02569, EC 2.3.1.12). Catalysed by pyruvate dehydrogenase E2 component (dihydrolipoyllysine-residue acetyltransferase): aceF (ECL_00914).
* Alternative to steps 1-3: Pyruvate => Acetyl-CoA. Pyruvate + CoA + NAD+ <=> Acetyl-CoA + CO2 + NADH + H+ (R00209, EC 1.2.1.104). Catalysed by pyruvate dehydrogenase E1 component: aceE; dihydrolipoyl dehydrogenase: lpd (ECL_00915); pyruvate dehydrogenase E2 component (dihydrolipoyllysine-residue acetyltransferase): aceF. Alternatively: 2 Reduced ferredoxin + Acetyl-CoA + CO2 + 2 H+ <=> 2 Oxidized ferredoxin + Pyruvate + CoA (R01196, EC 1.2.7.1). Catalysed by pyruvate-ferredoxin/flavodoxin oxidoreductase: ECL_01839. Alternatively: Pyruvate + CoA + Oxidized flavodoxin <=> Acetyl-CoA + CO2 + Reduced flavodoxin (R10866, EC 1.2.8.1). Catalysed by pyruvate-ferredoxin/flavodoxin oxidoreductase: ECL_01839.
4) Enzyme N6-(dihydrolipoyl)lysine <=> Enzyme N6-(lipoyl)lysine. Enzyme N6-(dihydrolipoyl)lysine + NAD+ <=> Enzyme N6-(lipoyl)lysine + NADH + H+ (R07618, EC 1.8.1.4). Catalysed by dihydrolipoyl dehydrogenase: lpd.

Further reactions:
* alpha-D-Glucose <=> beta-D-Glucose (R01602, EC 5.1.3.3). Catalysed by aldose 1-epimerase: ECL_02981.
* beta-D-Glucose => beta-D-Glucose 6-phosphate. ATP + beta-D-Glucose <=> ADP + beta-D-Glucose 6-phosphate (R01600, EC 2.7.1.2). Catalysed by glucokinase: ECL_03726.
* alpha-D-Glucose 6-phosphate <=> beta-D-Glucose 6-phosphate (R02739, EC 5.1.3.15, 5.3.1.9). Catalysed by glucose-6-phosphate 1-epimerase: ECL_02471; glucose-6-phosphate isomerase: ECL_00277.
* alpha-D-Glucose 6-phosphate <=> beta-D-Fructose 6-phosphate (R02740, EC 5.3.1.9). Catalysed by glucose-6-phosphate isomerase: ECL_00277.
* Pyruvate <=> Phosphoenolpyruvate. ATP + Pyruvate + H2O <=> AMP + Phosphoenolpyruvate + Orthophosphate (R00199, EC 2.7.9.2). Catalysed by pyruvate, water dikinase: ECL_02392.
* Acetate => Acetyl-CoA. ATP + Acetate + CoA <=> AMP + Diphosphate + Acetyl-CoA (R00235, EC 6.2.1.1). Catalysed by acetyl-CoA synthetase: ECL_00330.
* Acetaldehyde <=> Acetate. Acetaldehyde + NAD+ + H2O <=> Acetate + NADH + H+ (R00710, EC 1.2.1.3). Catalysed by aldehyde dehydrogenase (NAD+): ECL_00728.
* Acetaldehyde <=> Acetate. Acetaldehyde + NADP+ + H2O <=> Acetate + NADPH + H+ (R00711, EC 1.2.1.-). Catalysed by aldehyde dehydrogenase: ECL_00177.
* Ethanol <=> Acetaldehyde. Ethanol + NADP+ <=> Acetaldehyde + NADPH + H+ (R00746, EC 1.1.1.2). Catalysed by alcohol/geraniol dehydrogenase (NADP+): ECL_04598.
* Ethanol <=> Acetaldehyde. Ethanol + NAD+ <=> Acetaldehyde + NADH + H+ (R00754, EC 1.1.1.1). Catalysed by S-(hydroxymethyl)glutathione dehydrogenase / alcohol dehydrogenase: ECL_02059; acetaldehyde dehydrogenase / alcohol dehydrogenase: ECL_01635; alcohol dehydrogenase, propanol-preferring: ECL_01908; alcohol dehydrogenase: ECL_05075.
* D-Glucose 1-phosphate => alpha-D-Glucose. D-Glucose 1-phosphate + H2O <=> alpha-D-Glucose + Orthophosphate (R00947, EC 3.1.3.10). Catalysed by glucose-1-phosphatase: ECL_02633; glucose-1-phosphatase: ECL_05100.
* D-Glucose 1-phosphate <=> alpha-D-Glucose 6-phosphate (R00959, EC 5.4.2.2). Catalysed by phosphoglucomutase: ECL_03027.
* D-Glucose => alpha-D-Glucose 6-phosphate. Protein N(pi)-phospho-L-histidine + D-Glucose <=> Protein histidine + alpha-D-Glucose 6-phosphate (R02738, EC 2.7.1.199). Catalysed by sugar PTS system EIIA component: ECL_03747; glucose PTS system EIICB or EIICBA component: ECL_02535; maltose/glucose PTS system EIICB component: ECL_02278, ECL_02298, ECL_03867, ECL_04110; glucose PTS system EIICBA or EIICB component: ECL_01275.
* Salicin => Salicin 6-phosphate. Protein N(pi)-phospho-L-histidine + Salicin <=> Protein histidine + Salicin 6-phosphate (R04394, EC 2.7.1.-). Catalysed by beta-glucoside (arbutin/salicin/cellobiose) PTS system EIICB component: ECL_04054; sugar PTS system EIIA component: ECL_03747.
* Salicin 6-phosphate => beta-D-Glucose 6-phosphate. Salicin 6-phosphate + H2O <=> Salicyl alcohol + beta-D-Glucose 6-phosphate (R05134, EC 3.2.1.86). Catalysed by 6-phospho-beta-glucosidase: ECL_02435; 6-phospho-beta-glucosidase: ECL_00048, ECL_02907, ECL_03789, ECL_04055, ECL_04162, ECL_04228.
* Arbutin => Arbutin 6-phosphate. Protein N(pi)-phospho-L-histidine + Arbutin <=> Protein histidine + Arbutin 6-phosphate (R05132, EC 2.7.1.-). Catalysed by beta-glucoside (arbutin/salicin/cellobiose) PTS system EIICB component: ECL_04054; sugar PTS system EIIA component: ECL_03747.
* Arbutin 6-phosphate => beta-D-Glucose 6-phosphate. Arbutin 6-phosphate + H2O <=> Hydroquinone + beta-D-Glucose 6-phosphate (R05133, EC 3.2.1.86). Catalysed by 6-phospho-beta-glucosidase: ECL_02435; 6-phospho-beta-glucosidase: ECL_00048, ECL_02907, ECL_03789, ECL_04055, ECL_04162, ECL_04228.

Modules complete in this genome:
* Glycolysis, core module involving three-carbon compounds (M00002)
* Gluconeogenesis, oxaloacetate => fructose-6P (M00003)
* Glycolysis (Embden-Meyerhof pathway), glucose => pyruvate (M00001)
* Pyruvate oxidation, pyruvate => acetyl-CoA (M00307)
